SRR22360830_bin.16 (ParkinsonLab/Chicken_microbiome): N-acetylglucosamine degradation I
Organism: an organism or community that the file does not name
4 reactions and 2 genes.

reaction | equation | compartment | EC | gene rule | PMID
rxn01484_c0: N-Acetyl-D-glucosamine-6-phosphate amidohydrolase | H2O + N-Acetyl-D-glucosamine 6-phosphate => D-Glucosamine phosphate + Acetate | cytosol | 3.5.1.25, 3.5.1.80 | k141_105727_4542_5669 | -
rxn03504_c0: N-Acetyl-D-galactosamine 6-phosphate amidohydrolase | H2O + N-Acetyl-D-galactosamine 6-phosphate <=> Acetate + D-Galactosamine 6-phosphate | cytosol | 3.5.1.25, 3.5.1.80 | k141_105727_4542_5669 | -
rxn00552_c0: D-glucosamine-6-phosphate aminohydrolase (ketol isomerizing) | H2O + D-Glucosamine phosphate => NH3 + D-fructose-6-phosphate | cytosol | 3.5.99.6, 5.3.1.10 | k141_2964_1417_707 | -
rxn15061_c0: D-glucosamine-6-phosphate aminohydrolase (ketol isomerizing) | H2O + D-Glucosamine phosphate => NH3 + 6-O-phosphonato-beta-D-fructofuranose | cytosol | 3.5.99.6, 5.3.1.10 | k141_2964_1417_707 | -

Genes: k141_2964_1417_707, k141_105727_4542_5669